One subsystem of Generated by homology with MetaCyc database (JunGeng/Microbiota-D3), a genome-scale metabolic model of Mitsuokella multacida DSM 20544: 4 reactions and 6 genes.

1. mutarotase;galactose-1-epimerase;Aldose 1-epimerase;aldose-1-epimerase, EC 5.1.3.3
   beta-D-galactopyranose <-> alpha-D-galactopyranose  (system)
   Genes: MITSMUL_RS11895 [WP_005843081.1]
   Rhea 28678

2. galactokinase, EC 2.7.1.6
   alpha-D-galactopyranose + ATP <-> ADP + alpha-D-galactose 1-phosphate + H+  (system)
   Genes: MITSMUL_RS07280 [WP_040636021.1]
   Rhea 13556; KEGG R01092

3. UDP-glucose 4-epimerase;UDP-galactose 4-epimerase;UDP-D-glucose/UDP-D-galactose 4-epimerase;UDP-glucose-4-epimerase, EC 5.1.3.2
   UDP-alpha-D-glucose <-> UDP-alpha-D-galactose  (system)
   Genes: MITSMUL_RS06085 [WP_005840928.1] or galE [WP_005841370.1]
   Rhea 22171; KEGG R00291

4. phosphoglucomutase;alpha-phosphoglucomutase, EC 5.4.2.2
   alpha-D-glucopyranose 1-phosphate <-> D-glucose-6-phosphate  (system)
   Genes: MITSMUL_RS04505 [WP_005840330.1] or MITSMUL_RS05615 [WP_005840782.1]
   Rhea 23539; KEGG R00959

Subsystem: D-galactose degradation I (Leloir pathway)